Hyphomicrobium-nitrativorans (paromita98/RECONSTRUCTION-OF-GENOME-SCALE-METABOLIC-MODEL): formaldehyde assimilation I (serine pathway)
Organism: Hyphomicrobium nitrativorans
15 reactions and 12 genes.

1. (S)-malate:NAD+ oxidoreductase, EC 1.1.1.37
   NAD + L-Malate <=> H+ + NADH + Oxaloacetate  (cytosol)
   Genes: NC_022997_1_500410_501351

2. (S)-Malate:CoA ligase (ADP-forming), EC 6.2.1.9
   ATP + CoA + L-Malate => ADP + Phosphate + Malyl-CoA  (cytosol)
   Genes: (NC_022997_1_3288383_3289546 or NC_022997_1_501510_502703) and (NC_022997_1_3289574_3290452 or NC_022997_1_502752_503645)

3. (3S)-3-carboxy-3-hydroxypropanoyl-CoA glyoxylate-lyase (acetyl-CoA-forming), EC 4.1.3.24
   Malyl-CoA <=> Glyoxalate + Acetyl-CoA  (cytosol)
   Genes: NC_022997_1_3287331_3288227

4. L-Serine:glyoxylate aminotransferase, EC 2.6.1.45
   Glyoxalate + L-Serine <=> Glycine + Hydroxypyruvate  (cytosol)
   Genes: NC_022997_1_3286014_3287189 or NC_022997_1_683362_682187

5. 5,10-Methylenetetrahydrofolate:glycine hydroxymethyltransferase, EC 2.1.2.1
   H2O + Glycine + 5-10-Methylenetetrahydrofolate <=> L-Serine + Tetrahydrofolate  (cytosol)
   Genes: NC_022997_1_1937976_1939247

6. 5,10-methylenetetrahydromethanopterin:glycine hydroxymethyltransferase, EC 2.1.2.1
   L-Serine + H4MPT => H2O + Glycine + 5,10-Methylenetetrahydromethanopterin  (cytosol)
   Genes: NC_022997_1_1937976_1939247 Closed in the default model.

7. D-Glycerate:NAD+ 2-oxidoreductase, EC 1.1.1.81
   NAD + Glycerate <=> H+ + NADH + Hydroxypyruvate  (cytosol)

8. D-Glycerate:NADP+ 2-oxidoreductase, EC 1.1.1.81
   NADP + Glycerate <=> H+ + NADPH + Hydroxypyruvate  (cytosol)

9. L-erythro-3-Methylmalyl-CoA glyoxylate-lyase (propanoyl-CoA-forming), EC 4.1.3.24
   H+ + Glyoxalate + Propionyl-CoA <=> L-erythro-3-Methylmalyl-CoA  (cytosol)
   Genes: NC_022997_1_3287331_3288227

10. 2,3-bisphospho-D-glycerate 2-phosphohydrolase, EC 5.4.2.11, 3.1.3.13
   H2O + DPG => 2 H+ + Phosphate + 3-Phosphoglycerate  (cytosol)
   Genes: NC_022997_1_428692_428093

11. 2-Phospho-D-glycerate 2,3-phosphomutase, EC 5.4.2.11, 3.1.3.13
   2-Phospho-D-glycerate <=> 3-Phosphoglycerate  (cytosol)
   Genes: NC_022997_1_428692_428093

12. 3-Phospho-D-erythronate hydro-lyase, EC 4.2.1.11
   3-Phospho-D-erythronate <=> H2O + Phosphoenol-4-deoxy-3-tetrulosonate  (cytosol)
   Genes: NC_022997_1_2272769_2274040

13. ATP:(R)-glycerate 2-phosphotransferase, EC 2.7.1.31
   ATP + Glycerate => H+ + ADP + 2-Phospho-D-glycerate  (cytosol)
   Genes: NC_022997_1_3457569_3458693

14. 2-phospho-D-glycerate hydro-lyase (phosphoenolpyruvate-forming), EC 4.2.1.11
   2-Phospho-D-glycerate <=> H2O + Phosphoenolpyruvate  (cytosol)
   Genes: NC_022997_1_2272769_2274040

15. phosphate:oxaloacetate carboxy-lyase (adding phosphate;phosphoenolpyruvate-forming), EC 4.1.1.31
   CO2 + H2O + Phosphoenolpyruvate => H+ + Phosphate + Oxaloacetate  (cytosol)

Genes: NC_022997_1_500410_501351, NC_022997_1_3287331_3288227, NC_022997_1_3286014_3287189, NC_022997_1_683362_682187, NC_022997_1_2272769_2274040, NC_022997_1_1937976_1939247, NC_022997_1_3288383_3289546, NC_022997_1_501510_502703, NC_022997_1_3289574_3290452, NC_022997_1_502752_503645, NC_022997_1_428692_428093, NC_022997_1_3457569_3458693